2-Acyl-sn-glycero-3-phosphoglycerol (N-C14:1) metabolism (SMP0681632)

Organism: Aeromonas hydrophila
Category: Metabolite Pathway / Metabolic
Propagated by homology from SMP0653534

Description
The metabolism of 1-Acyl-sn-glycero-3-phosphoethanolamine compounds represents a tightly coordinated sequence of biosynthetic and degradative processes that connect lipid metabolism with central carbon pathways such as glycolysis. The pathway typically begins with the formation of glycerol 3-phosphate, generated through the NADPH-dependent reduction of dihydroxyacetone phosphate (DHAP) by glycerol-3-phosphate dehydrogenase, linking the lipid pathway to glycolytic intermediates. This glycerol 3-phosphate then serves as a foundational scaffold for phospholipid biosynthesis. In the first acylation step, glycerol-3-phosphate acyltransferase transfers an acyl group from a corresponding acyl-CoA (such as lauroyl-, myristoyl-, or palmitoyl-CoA) to the sn-1 position, producing a lysophosphatidic acid (LysoPA) species. A second acyl chain, typically unsaturated, is added at the sn-2 position by 1-acylglycerol-3-phosphate O-acyltransferase, forming a fully acylated phosphatidic acid (PA). This PA is then activated by CDP-diglyceride synthetase using cytidine triphosphate (CTP) to yield CDP-diacylglycerol (CDP-DG), a key intermediate in the biosynthesis of phospholipids. Through the action of phosphatidylserine synthase, L-serine is incorporated to form phosphatidylserine (PS), which is subsequently decarboxylated by phosphatidylserine decarboxylase to produce phosphatidylethanolamine (PE). This PE can then undergo N-acylation of its ethanolamine headgroup, catalyzed by phospholipase A1, which transfers an additional acyl group (often saturated) from an acyl-CoA to form 1-Acyl-sn-glycero-3-phosphoethanolamine (N-acyl-PE). At this point, the N-acyl-PE molecule may function as a membrane-associated signaling or structural lipid. However, it can also be routed back into central metabolism. Glycerophosphoryl diester phosphodiesterase hydrolyzes the compound to yield 1-acyl-sn-glycerol 3-phosphate, ethanolamine, and a proton. The liberated ethanolamine is further catabolized by ethanolamine ammonia-lyase, which converts it into acetaldehyde and ammonia. Acetaldehyde is then oxidized by acetaldehyde dehydrogenase in the presence of NAD⁺ and Coenzyme A to form acetyl-CoA, a core metabolic intermediate that feeds directly into the TCA cycle or glycolysis via the acetyl-CoA.